Pathway: Cysteine and methionine metabolism - Thermaerobacter sp. PB12/4term
KEGG pathway thep00270
Organism: Thermaerobacter sp. PB12/4term (Prokaryotes > Bacteria > Clostridia > Thermaerobacter)
The steps and any description are KEGG's general ones. This genome's genes are matched to them by orthology.
Class: Metabolism > Amino acid metabolism

Cysteine biosynthesis, serine => cysteine (module M00021, complete in this genome):
(1) L-Serine <=> O-Acetyl-L-serine. L-Serine + Acetyl-CoA <=> O-Acetyl-L-serine + CoA (R00586, EC 2.3.1.30). Catalysed by serine O-acetyltransferase: cysE (DYI95_011610).
(2) O-Acetyl-L-serine + Hydrogen sulfide => L-Cysteine. O-Acetyl-L-serine + Hydrogen sulfide <=> L-Cysteine + Acetate (R00897, EC 2.5.1.47). Catalysed by cysteine synthase: cysK (DYI95_004205).

Methionine biosynthesis, aspartate => homoserine => methionine (module M00017, partly present):
(1) L-Aspartate => 4-Phospho-L-aspartate. ATP + L-Aspartate <=> ADP + 4-Phospho-L-aspartate (R00480, EC 2.7.2.4). Catalysed by aspartate kinase: DYI95_001670, dapG (DYI95_005145).
(2) 4-Phospho-L-aspartate => L-Aspartate 4-semialdehyde. L-Aspartate 4-semialdehyde + Orthophosphate + NADP+ <=> 4-Phospho-L-aspartate + NADPH + H+ (R02291, EC 1.2.1.11). Catalysed by aspartate-semialdehyde dehydrogenase: DYI95_005140.
(3) L-Aspartate 4-semialdehyde <=> L-Homoserine. L-Homoserine + NAD+ <=> L-Aspartate 4-semialdehyde + NADH + H+ (R01773, EC 1.1.1.3). Catalysed by homoserine dehydrogenase: DYI95_006400. Alternatively: L-Homoserine + NADP+ <=> L-Aspartate 4-semialdehyde + NADPH + H+ (R01775, EC 1.1.1.3). Catalysed by homoserine dehydrogenase: DYI95_006400.
(4) L-Homoserine <=> O-Succinyl-L-homoserine. Succinyl-CoA + L-Homoserine <=> CoA + O-Succinyl-L-homoserine (R01777, EC 2.3.1.46). Catalysed by homoserine O-acetyltransferase/O-succinyltransferase: DYI95_006405.
(5) O-Succinyl-L-homoserine => L-Cystathionine. O-Succinyl-L-homoserine + L-Cysteine <=> L-Cystathionine + Succinate (R03260, EC 2.5.1.48). Catalysed by cystathionine gamma-synthase: DYI95_008070.
(6) From the product of step 3: L-Homoserine => O-Phospho-L-homoserine. ATP + L-Homoserine <=> ADP + O-Phospho-L-homoserine (R01771, EC 2.7.1.39). Catalysed by homoserine kinase: thrB (DYI95_008760).
(7) O-Phospho-L-homoserine => L-Cystathionine. Reaction R13363. No gene is listed for this step.
(8) L-Cystathionine => L-Homocysteine. Reaction R01286. No gene is listed for this step.
(9) L-Homocysteine => L-Methionine. 5-Methyltetrahydrofolate + L-Homocysteine <=> Tetrahydrofolate + L-Methionine (R00946, EC 2.1.1.13). Catalysed by methionine synthase / methylenetetrahydrofolate reductase (NADH): DYI95_008065. Alternatively: 5-Methyltetrahydropteroyltri-L-glutamate + L-Homocysteine <=> Tetrahydropteroyltri-L-glutamate + L-Methionine (R04405, EC 2.1.1.14). Catalysed by 5-methyltetrahydropteroyltriglutamate--homocysteine methyltransferase: metE (DYI95_008085).

Methionine degradation (module M00035, partly present):
(1) L-Methionine => S-Adenosyl-L-methionine. Orthophosphate + Diphosphate + S-Adenosyl-L-methionine <=> ATP + L-Methionine + H2O (R00177, EC 2.5.1.6). Catalysed by S-adenosylmethionine synthetase: DYI95_000760.
(2) S-Adenosyl-L-methionine => S-Adenosyl-L-homocysteine. Reaction R04858. No gene is listed for this step.
(3) S-Adenosyl-L-homocysteine => L-Homocysteine. S-Adenosyl-L-homocysteine + H2O <=> Adenosine + L-Homocysteine (R00192, EC 3.13.2.1). Catalysed by adenosylhomocysteinase: DYI95_005455.
(4) L-Serine + L-Homocysteine => L-Cystathionine. Reaction R01290. No gene is listed for this step.

Further reactions:
* S-Adenosyl-L-methionine => S-Adenosylmethioninamine. S-Adenosyl-L-methionine + H+ <=> S-Adenosylmethioninamine + CO2 (R00178, EC 4.1.1.50). Catalysed by S-adenosylmethionine decarboxylase: DYI95_005470.
* S-Adenosylmethioninamine => 5'-Methylthioadenosine. S-Adenosylmethioninamine + Putrescine <=> 5'-Methylthioadenosine + Spermidine (R01920, EC 2.5.1.16). Catalysed by spermidine synthase: speE (DYI95_011110), speE (DYI95_011740).
* 5'-Methylthioadenosine => S-Methyl-5-thio-D-ribose 1-phosphate. 5'-Methylthioadenosine + Orthophosphate <=> Adenine + S-Methyl-5-thio-D-ribose 1-phosphate (R01402, EC 2.4.2.28). Catalysed by purine-nucleoside/S-methyl-5'-thioadenosine phosphorylase / adenosine deaminase: pgeF (DYI95_004385).
* S-Methyl-5-thio-D-ribose 1-phosphate <=> S-Methyl-5-thio-D-ribulose 1-phosphate (R04420, EC 5.3.1.23). Catalysed by methylthioribose-1-phosphate isomerase: mtnA (DYI95_010510).
* Methanethiol => L-Methionine. O-Acetyl-L-homoserine + Methanethiol <=> L-Methionine + Acetate (R00651, EC 2.5.1.49). Catalysed by O-acetylhomoserine (thiol)-lyase: DYI95_006930.
* 5'-Methylthioadenosine => 5'-S-Methyl-5'-thioinosine. 5'-Methylthioadenosine + H2O <=> 5'-S-Methyl-5'-thioinosine + Ammonia (R09660, EC 3.5.4.31). Catalysed by 5-methylthioadenosine/S-adenosylhomocysteine deaminase: DYI95_005450.
* 5'-S-Methyl-5'-thioinosine => S-Methyl-5-thio-D-ribose 1-phosphate. 5'-S-Methyl-5'-thioinosine + Orthophosphate <=> Hypoxanthine + S-Methyl-5-thio-D-ribose 1-phosphate (R09668, EC 2.4.2.44). Catalysed by 5'-methylthioinosine phosphorylase: mtnP (DYI95_005460).
* S-Methyl-1-thio-D-xylulose 5-phosphate => 1-Deoxy-D-xylulose 5-phosphate. S-Methyl-1-thio-D-xylulose 5-phosphate + Glutathione <=> 1-Deoxy-D-xylulose 5-phosphate + S-(Methylsulfanyl)glutathione (R12946, EC 2.8.4.6). Catalysed by S-methyl-1-thioxylulose 5-phosphate methylthiotransferase: DYI95_001765.
* S-Inosyl-L-homocysteine => S-Adenosyl-L-homocysteine. S-Adenosyl-L-homocysteine + H2O <=> S-Inosyl-L-homocysteine + Ammonia (R00193, EC 3.5.4.28). Catalysed by 5-methylthioadenosine/S-adenosylhomocysteine deaminase: DYI95_005450.
* L-Homoserine => O-Acetyl-L-homoserine. Acetyl-CoA + L-Homoserine <=> CoA + O-Acetyl-L-homoserine (R01776, EC 2.3.1.31). Catalysed by homoserine O-acetyltransferase/O-succinyltransferase: DYI95_006405.
* O-Acetyl-L-homoserine => L-Homocysteine. O-Acetyl-L-homoserine + Hydrogen sulfide <=> L-Homocysteine + Acetate (R01287, EC 2.5.1.49). Catalysed by O-acetylhomoserine (thiol)-lyase: DYI95_006930.
* O-Acetyl-L-homoserine => L-Homocysteine. O-Acetyl-L-homoserine + Thiosulfate + Thioredoxin + H+ <=> L-Homocysteine + Sulfite + Thioredoxin disulfide + Acetate (R02026). Catalysed by cystathionine gamma-synthase: DYI95_008070; O-acetylhomoserine (thiol)-lyase: DYI95_006930.
* O-Acetyl-L-homoserine => L-Cystathionine. O-Acetyl-L-homoserine + L-Cysteine <=> L-Cystathionine + Acetate (R03217, EC 2.5.1.48). Catalysed by cystathionine gamma-synthase: DYI95_008070.
* O-Succinyl-L-homoserine => 2-Oxobutanoate. O-Succinyl-L-homoserine + H2O <=> 2-Oxobutanoate + Succinate + Ammonia (R00999, EC 2.5.1.48). Catalysed by cystathionine gamma-synthase: DYI95_008070.
* 2-Oxobutanoate <=> (S)-2-Aminobutanoate. (S)-2-Aminobutanoate + 2-Oxoglutarate <=> 2-Oxobutanoate + L-Glutamate (R10991, EC 2.6.1.42). Catalysed by branched-chain amino acid aminotransferase: ilvE (DYI95_010710).
* 2-Oxobutanoate <=> (S)-2-Aminobutanoate. L-Alanine + 2-Oxobutanoate <=> Pyruvate + (S)-2-Aminobutanoate (R10992, EC 2.6.1.44). Catalysed by alanine-glyoxylate transaminase / (R)-3-amino-2-methylpropionate-pyruvate transaminase: DYI95_008985.
* O-Succinyl-L-homoserine => L-Homocysteine. O-Succinyl-L-homoserine + Hydrogen sulfide <=> L-Homocysteine + Succinate (R01288, EC 2.5.1.48). Catalysed by cystathionine gamma-synthase: DYI95_008070.
* 3-Sulfino-L-alanine => 3-Sulfinylpyruvate. 3-Sulfino-L-alanine + 2-Oxoglutarate <=> 3-Sulfinylpyruvate + L-Glutamate (R02619, EC 2.6.1.1). Catalysed by aspartate aminotransferase: DYI95_001560.
* Mercaptopyruvate => Pyruvate. Mercaptopyruvate + Thioredoxin <=> Hydrogen sulfide + Pyruvate + Thioredoxin disulfide (R03105, EC 2.8.1.2). Catalysed by thiosulfate/3-mercaptopyruvate sulfurtransferase: DYI95_010045.
* L-Cysteine <=> Mercaptopyruvate. L-Cysteine + 2-Oxoglutarate <=> Mercaptopyruvate + Glutamate (R00896, EC 2.6.1.1). Catalysed by aspartate aminotransferase: DYI95_001560.
* L-Cysteate <=> 3-Sulfopyruvate. L-Cysteate + 2-Oxoglutarate <=> 3-Sulfopyruvate + L-Glutamate (R02433, EC 2.6.1.1). Catalysed by aspartate aminotransferase: DYI95_001560.
* O-Phospho-L-serine => L-Cysteine. O-Phospho-L-serine + Hydrogen sulfide <=> L-Cysteine + Orthophosphate (R07274, EC 2.5.1.47). Catalysed by cysteine synthase: cysK.
* L-Methionine S-oxide => L-Methionine. L-Methionine + Thioredoxin disulfide + H2O <=> L-Methionine S-oxide + Thioredoxin (R02025, EC 1.8.4.14). Catalysed by L-methionine (R)-S-oxide reductase: DYI95_002055.
* (S)-3-Sulfolactate <=> 3-Sulfopyruvate. (S)-3-Sulfolactate + NAD+ <=> 3-Sulfopyruvate + NADH + H+ (R05693, EC 1.1.1.310). Catalysed by (S)-sulfolactate dehydrogenase: DYI95_005190.
* (2R)-3-Sulfolactate <=> 3-Sulfopyruvate. (2R)-3-Sulfolactate + NAD+ <=> 3-Sulfopyruvate + NADH + H+ (R07136, EC 1.1.1.37). Catalysed by malate dehydrogenase: mdh (DYI95_006310).

Modules complete in this genome:
* Cysteine biosynthesis, serine => cysteine (M00021)
